Glycerophospholipid metabolism in Clostridium botulinum A str ATCC 19397 (part 2 of 2)
Subsystem of AGORA2 Clostridium botulinum A str ATCC 19397, a genome-scale metabolic model of Clostridium botulinum A str ATCC 19397, version 2.01. It holds 188 reactions and 29 genes.

reaction | equation | compartment | EC | gene rule | PMID
anteisoheptadecanoyl-phosphatidylserine decarboxylase | H+ + Phosphatidylserine (14-methyl-hexadecanoyl, anteiso-C17) => CO2 + Phosphatidylethanolamine (14-methyl-hexadecanoyl, anteiso-C17) | cytosol | 4.1.1.65 | g.1488.peg.380 or g.1488.peg.774 or g.1488.peg.1001 | -
anteisoheptadecanoyl-phosphatidic acid phosphatase | H2O + 1,2-dianteisoheptadecanoyl-sn-glycerol 3-phosphate (14-methyl-hexadecanoyl, anteiso-C17) => 1,2-Dianteisoheptadecanoyl-sn-glycerol + phosphate | cytosol | 3.1.3.4 | - | -
anteisoheptadecanoyl-UDP-glucosyltransferase (monoglucosyl) | 1,2-Dianteisoheptadecanoyl-sn-glycerol + UDPglucose <=> H+ + Monoglucosyl-1,2 dianteisoheptadecanoylglycerol + UDP | cytosol | - | g.1488.peg.416 | -
anteisoheptadecanoyl-UDP-glucosyltransferase (diglucosyl) | Monoglucosyl-1,2 dianteisoheptadecanoylglycerol + UDPglucose <=> Diglucosyl-1,2 dianteisoheptadecanoylglycerol + H+ + UDP | cytosol | - | g.1488.peg.416 | -
anteisoheptadecanoyl-Diacylglycerol kinase | 1,2-Dianteisoheptadecanoyl-sn-glycerol + ATP => ADP + H+ + 1,2-dianteisoheptadecanoyl-sn-glycerol 3-phosphate (14-methyl-hexadecanoyl, anteiso-C17) | cytosol | 2.7.1.107 | g.1488.peg.2657 | -
isotetradecanoyl-glycerol-3-phosphate O-acyltransferase | Glycerol 3-phosphate + H+ + fa1coa,Iso-C14:0 CoA Isotetradecanoyl-CoA => 1-isotetradecanoyl-sn-glycerol 3-phosphate (12-methyl-tridecanoyl, iso-C14) + CoA | cytosol | 2.3.1.15 | (g.1488.peg.1963) and (g.1488.peg.1551) | -
isotetradecanoyl-1-acylglycerol-3-phosphate O-acyltransferase | 1-isotetradecanoyl-sn-glycerol 3-phosphate (12-methyl-tridecanoyl, iso-C14) + fa1coa,Iso-C14:0 CoA Isotetradecanoyl-CoA => CoA + H+ + 1,2-diisotetradecanoyl-sn-glycerol 3-phosphate (12-methyl-tridecanoyl, iso-C14) | cytosol | 2.3.1.51 | g.1488.peg.1046 or g.1488.peg.2693 | -
isotetradecanoyl-phosphatidate cytidylyltransferase | CTP + H+ + 1,2-diisotetradecanoyl-sn-glycerol 3-phosphate (12-methyl-tridecanoyl, iso-C14) => CDP-1,2-diisotetradecanoylglycerol (12-methyl-tridecanoyl, iso-C14) + Diphosphate | cytosol | 2.7.7.41 | g.1488.peg.1834 | -
isotetradecanoyl-CDPdiacylglycerolsn-glycerol-3-phosphate 3-phosphatidyltransferase | CDP-1,2-diisotetradecanoylglycerol (12-methyl-tridecanoyl, iso-C14) + Glycerol 3-phosphate => CMP + H+ + Phosphatidylglycerophosphate (12-methyltridecanoyl, iso-C14) | cytosol | 2.7.8.5 | g.1488.peg.1056 | -
isotetradecanoyl-Phosphatidylglycerophosphate phosphohydrolase | H2O + Phosphatidylglycerophosphate (12-methyltridecanoyl, iso-C14) => Phosphatidylglycerol (12-methyltridecanoyl, iso-C14) + phosphate | cytosol | 3.1.3.27 | g.1488.peg.2063 | -
isotetradecanoyl-CDPdiacylglycerol-serine O-phosphatidyltransferase | CDP-1,2-diisotetradecanoylglycerol (12-methyl-tridecanoyl, iso-C14) + L-serine => CMP + H+ + Phosphatidylserine (12-methyl-tridecanoyl, iso-C14) | cytosol | 2.7.8.8 | g.1488.peg.1428 | -
isotetradecanoyl-phosphatidylserine decarboxylase | H+ + Phosphatidylserine (12-methyl-tridecanoyl, iso-C14) => CO2 + Phosphatidylethanolamine (12-methyl-tridecanoyl, iso-C14) | cytosol | 4.1.1.65 | g.1488.peg.380 or g.1488.peg.1001 or g.1488.peg.774 | -
isopentadecanoyl-glycerol-3-phosphate O-acyltransferase | Glycerol 3-phosphate + H+ + fa3coa,Iso-C15:0 CoA Isopentadecanoyl-CoA => 1-isopentadecanoyl-sn-glycerol 3-phosphate (13-methyl-tetradecanoyl, iso-C15) + CoA | cytosol | 2.3.1.15 | (g.1488.peg.1963) and (g.1488.peg.1551) | -
isopentadecanoyl-1-acylglycerol-3-phosphate O-acyltransferase | 1-isopentadecanoyl-sn-glycerol 3-phosphate (13-methyl-tetradecanoyl, iso-C15) + fa3coa,Iso-C15:0 CoA Isopentadecanoyl-CoA => CoA + H+ + 1,2-diisopentadecanoyl-sn-glycerol 3-phosphate (13-methyl-tetradecanoyl, iso-C15) | cytosol | 2.3.1.51 | g.1488.peg.1046 or g.1488.peg.2693 | -
isopentadecanoyl-phosphatidate cytidylyltransferase | CTP + H+ + 1,2-diisopentadecanoyl-sn-glycerol 3-phosphate (13-methyl-tetradecanoyl, iso-C15) => CDP-1,2-diisopentadecanoylglycerol (13-methyl-tetradecanoyl, iso-C15) + Diphosphate | cytosol | 2.7.7.41 | g.1488.peg.1834 | -
isopentadecanoyl-CDPdiacylglycerolsn-glycerol-3-phosphate 3-phosphatidyltransferase | CDP-1,2-diisopentadecanoylglycerol (13-methyl-tetradecanoyl, iso-C15) + Glycerol 3-phosphate => CMP + H+ + Phosphatidylglycerophosphate (13-methyltetradecanoyl, iso-C15) | cytosol | 2.7.8.5 | g.1488.peg.1056 | -
isopentadecanoyl-Phosphatidylglycerophosphate phosphohydrolase | H2O + Phosphatidylglycerophosphate (13-methyltetradecanoyl, iso-C15) => Phosphatidylglycerol (13-methyltetradecanoyl, iso-C15) + phosphate | cytosol | 3.1.3.27 | g.1488.peg.2063 | -
isopentadecanoyl-CDPdiacylglycerol-serine O-phosphatidyltransferase | CDP-1,2-diisopentadecanoylglycerol (13-methyl-tetradecanoyl, iso-C15) + L-serine => CMP + H+ + Phosphatidylserine (13-methyl-tetradecanoyl, iso-C15) | cytosol | 2.7.8.8 | g.1488.peg.1428 | -
isopentadecanoyl-phosphatidylserine decarboxylase | H+ + Phosphatidylserine (13-methyl-tetradecanoyl, iso-C15) => CO2 + Phosphatidylethanolamine (13-methyl-tetradecanoyl, iso-C15) | cytosol | 4.1.1.65 | g.1488.peg.380 or g.1488.peg.774 or g.1488.peg.1001 | -
isohexadecanoyl-glycerol-3-phosphate O-acyltransferase | Glycerol 3-phosphate + H+ + fa6coa,Iso-C16:0 CoA Isohexadecanoyl-CoA => 1-isohexadecanoyl-sn-glycerol 3-phosphate (14-methyl-pentadecanoyl, iso-C16) + CoA | cytosol | 2.3.1.15 | (g.1488.peg.1963) and (g.1488.peg.1551) | -
isohexadecanoyl-1-acylglycerol-3-phosphate O-acyltransferase | 1-isohexadecanoyl-sn-glycerol 3-phosphate (14-methyl-pentadecanoyl, iso-C16) + fa6coa,Iso-C16:0 CoA Isohexadecanoyl-CoA => CoA + H+ + 1,2-diisohexadecanoyl-sn-glycerol 3-phosphate (14-methyl-pentadecanoyl, iso-C16) | cytosol | 2.3.1.51 | g.1488.peg.2693 or g.1488.peg.1046 | -
isohexadecanoyl-phosphatidate cytidylyltransferase | CTP + H+ + 1,2-diisohexadecanoyl-sn-glycerol 3-phosphate (14-methyl-pentadecanoyl, iso-C16) => CDP-1,2-diisohexadecanoylglycerol (14-methyl-pentadecanoyl, iso-C16) + Diphosphate | cytosol | 2.7.7.41 | g.1488.peg.1834 | -
isohexadecanoyl-CDPdiacylglycerolsn-glycerol-3-phosphate 3-phosphatidyltransferase | CDP-1,2-diisohexadecanoylglycerol (14-methyl-pentadecanoyl, iso-C16) + Glycerol 3-phosphate => CMP + H+ + Phosphatidylglycerophosphate (14-methylpentadecanoyl, iso-C16) | cytosol | 2.7.8.5 | g.1488.peg.1056 | -
isohexadecanoyl-Phosphatidylglycerophosphate phosphohydrolase | H2O + Phosphatidylglycerophosphate (14-methylpentadecanoyl, iso-C16) => Phosphatidylglycerol (14-methylpentadecanoyl, iso-C16) + phosphate | cytosol | 3.1.3.27 | g.1488.peg.2063 | -
isohexadecanoyl-CDPdiacylglycerol-serine O-phosphatidyltransferase | CDP-1,2-diisohexadecanoylglycerol (14-methyl-pentadecanoyl, iso-C16) + L-serine => CMP + H+ + Phosphatidylserine (14-methyl-pentadecanoyl, iso-C16) | cytosol | 2.7.8.8 | g.1488.peg.1428 | -
isohexadecanoyl-phosphatidylserine decarboxylase | H+ + Phosphatidylserine (14-methyl-pentadecanoyl, iso-C16) => CO2 + Phosphatidylethanolamine (14-methyl-pentadecanoyl, iso-C16) | cytosol | 4.1.1.65 | g.1488.peg.380 or g.1488.peg.774 or g.1488.peg.1001 | -
isoheptadecanoyl-glycerol-3-phosphate O-acyltransferase | Glycerol 3-phosphate + fa11coa, Iso-C17:0 CoA Isoheptadecanoyl-CoA => 1-isoheptadecanoyl-sn-glycerol 3-phosphate (15-methyl-hexadecanoyl, iso-C17) + CoA | cytosol | 2.3.1.15 | (g.1488.peg.1963) and (g.1488.peg.1551) | -
isoheptadecanoyl-1-acylglycerol-3-phosphate O-acyltransferase | 1-isoheptadecanoyl-sn-glycerol 3-phosphate (15-methyl-hexadecanoyl, iso-C17) + fa11coa, Iso-C17:0 CoA Isoheptadecanoyl-CoA => CoA + 1,2-diisoheptadecanoyl-sn-glycerol 3-phosphate (15-methyl-hexadecanoyl, iso-C17) | cytosol | 2.3.1.51 | g.1488.peg.1046 or g.1488.peg.2693 | -
isoheptadecanoyl-phosphatidate cytidylyltransferase | CTP + H+ + 1,2-diisoheptadecanoyl-sn-glycerol 3-phosphate (15-methyl-hexadecanoyl, iso-C17) => CDP-1,2-diisoheptadecanoylglycerol (15-methyl-hexadecanoyl, iso-C17) + Diphosphate | cytosol | 2.7.7.41 | g.1488.peg.1834 | -
isoheptadecanoyl-CDPdiacylglycerolsn-glycerol-3-phosphate 3-phosphatidyltransferase | CDP-1,2-diisoheptadecanoylglycerol (15-methyl-hexadecanoyl, iso-C17) + Glycerol 3-phosphate => CMP + H+ + Phosphatidylglycerophosphate (15-methyl-hexadecanoyl, iso-C17) | cytosol | 2.7.8.5 | g.1488.peg.1056 | -
isoheptadecanoyl-Phosphatidylglycerophosphate phosphohydrolase | H2O + Phosphatidylglycerophosphate (15-methyl-hexadecanoyl, iso-C17) => Phosphatidylglycerol (15-methyl-hexadecanoyl, iso-C17) + phosphate | cytosol | 3.1.3.27 | g.1488.peg.2063 | -
isoheptadecanoyl-CDPdiacylglycerol-serine O-phosphatidyltransferase | CDP-1,2-diisoheptadecanoylglycerol (15-methyl-hexadecanoyl, iso-C17) + L-serine => CMP + H+ + Phosphatidylserine (15-methyl-hexadecanoyl, iso-C17) | cytosol | 2.7.8.8 | g.1488.peg.1428 | -
isoheptadecanoyl-phosphatidylserine decarboxylase | H+ + Phosphatidylserine (15-methyl-hexadecanoyl, iso-C17) => CO2 + Phosphatidylethanolamine (15-methyl-hexadecanoyl, iso-C17) | cytosol | 4.1.1.65 | g.1488.peg.380 or g.1488.peg.1001 or g.1488.peg.774 | -
isoheptadecanoyl-phosphatidic acid phosphatase | H2O + 1,2-diisoheptadecanoyl-sn-glycerol 3-phosphate (15-methyl-hexadecanoyl, iso-C17) => 1,2-Diisoheptadecanoyl-sn-glycerol + phosphate | cytosol | 3.1.3.4 | - | -
isoheptadecanoyl-Diacylglycerol kinase | 1,2-Diisoheptadecanoyl-sn-glycerol + ATP => ADP + H+ + 1,2-diisoheptadecanoyl-sn-glycerol 3-phosphate (15-methyl-hexadecanoyl, iso-C17) | cytosol | 2.7.1.107 | g.1488.peg.2657 | -
glycerol-3-phosphate cytidylyltransferase | CTP + Glycerol 3-phosphate + H+ => CDPglycerol + Diphosphate | cytosol | 2.7.7.39 | - | -
glycerol-3-phosphate dehydrogenase (NADP) | Glycerol 3-phosphate + NADP+ => Dihydroxyacetone phosphate + H+ + NADPH | cytosol | 1.1.1.94 | ((g.1488.peg.1186)) or ((g.1488.peg.1186)) | -
glycerol 3 phosphate dehydrogenase FAD | FAD + Glycerol 3-phosphate => Dihydroxyacetone phosphate + FADH2 | cytosol | 1.1.5.3 | g.1488.peg.570 or g.1488.peg.1771 or g.1488.peg.269 | -
Phosphatidylserine syntase (n-C14:0) | CDP-1,2-ditetradecanoylglycerol + L-serine => CMP + H+ + phosphatidylserine (ditetradecanoyl, n-C14:0) | cytosol | 2.7.8.8 | g.1488.peg.1428 | -
Phosphatidylserine decarboxylase (n-C14:0) | H+ + phosphatidylserine (ditetradecanoyl, n-C14:0) => CO2 + phosphatidylethanolamine (ditetradecanoyl, n-C14:0) | cytosol | 4.1.1.65 | g.1488.peg.380 or g.1488.peg.1001 or g.1488.peg.774 | -
anteisopentadecanoyl-UDP-glucosyltransferase (monoglucosyl) | 1,2-Dianteisopentadecanoyl-sn-glycerol + UDPglucose <=> H+ + Monoglucosyl-1,2 dianteisopentadecanoylglycerol + UDP | cytosol | - | g.1488.peg.416 | -
anteisopentadecanoyl-UDP-glucosyltransferase (diglucosyl) | Monoglucosyl-1,2 dianteisopentadecanoylglycerol + UDPglucose <=> Diglucosyl-1,2 dianteisopentadecanoylglycerol + H+ + UDP | cytosol | - | g.1488.peg.416 | -
diacylglycerol kinase (n-C12:0) | 1,2-Diacyl-sn-glycerol (didodecanoyl, n-C12:0) + ATP => ADP + H+ + 1,2-didodecanoyl-sn-glycerol 3-phosphate | cytosol | 2.7.1.107 | g.1488.peg.2657 | -
diacylglycerol kinase (n-C14:0) | 1,2-Diacyl-sn-glycerol (ditetradecanoyl, n-C14:0) + ATP => ADP + H+ + 1,2-ditetradecanoyl-sn-glycerol 3-phosphate | cytosol | 2.7.1.107 | g.1488.peg.2657 | -
diacylglycerol kinase (n-C14:1) | 1,2-Diacyl-sn-glycerol (ditetradec-7-enoyl, n-C14:1) + ATP => ADP + H+ + 1,2-ditetradec-7-enoyl-sn-glycerol 3-phosphate | cytosol | 2.7.1.107 | g.1488.peg.2657 | -
diacylglycerol kinase (n-C16:0) | 1,2-Diacyl-sn-glycerol (dihexadecanoyl, n-C16:0) + ATP => ADP + H+ + 1,2-dihexadecanoyl-sn-glycerol 3-phosphate | cytosol | 2.7.1.107 | g.1488.peg.2657 | -
diacylglycerol kinase (n-C16:1) | 1,2-Diacyl-sn-glycerol (dihexadec-9-enoyl, n-C16:1) + ATP => ADP + H+ + 1,2-dihexadec-9-enoyl-sn-glycerol 3-phosphate | cytosol | 2.7.1.107 | g.1488.peg.2657 | -
diacylglycerol kinase (n-C18:1) | 1,2-Diacyl-sn-glycerol (dioctadec-11-enoyl, n-C18:1) + ATP => ADP + H+ + 1,2-dioctadec-11-enoyl-sn-glycerol 3-phosphate | cytosol | 2.7.1.107 | g.1488.peg.2657 | -
Glycerophosphodiester Phosphodiesterase (Glycerophosphocholine) | sn-Glycero-3-phosphocholine + H2O => Choline + Glycerol 3-phosphate + H+ | cytosol | 3.1.4.2, 3.1.4.46 | g.1488.peg.524 or g.1488.peg.2540 or g.1488.peg.1617 | -
anteisopentadecanoyl-Diacylglycerol kinase | 1,2-Dianteisopentadecanoyl-sn-glycerol + ATP => ADP + H+ + 1,2-dianteisopentadecanoyl-sn-glycerol 3-phosphate (12-methyl-tetradecanoyl, anteiso-C15) | cytosol | 2.7.1.107 | g.1488.peg.2657 | -
isohexadecanoyl-Diacylglycerol kinase | 1,2-Diisohexadecanoyl-sn-glycerol + ATP => ADP + H+ + 1,2-diisohexadecanoyl-sn-glycerol 3-phosphate (14-methyl-pentadecanoyl, iso-C16) | cytosol | 2.7.1.107 | g.1488.peg.2657 | -
isopentadecanoyl-Diacylglycerol kinase | 1,2-Diisopentadecanoyl-sn-glycerol + ATP => ADP + H+ + 1,2-diisopentadecanoyl-sn-glycerol 3-phosphate (13-methyl-tetradecanoyl, iso-C15) | cytosol | 2.7.1.107 | g.1488.peg.2657 | -
isotetradecanoyl-Diacylglycerol kinase | 1,2-Diisotetradecanoyl-sn-glycerol + ATP => ADP + H+ + 1,2-diisotetradecanoyl-sn-glycerol 3-phosphate (12-methyl-tridecanoyl, iso-C14) | cytosol | 2.7.1.107 | g.1488.peg.2657 | -
Lysophospholipase L1 (2-acylglycerophosphoethanolamine, n-C12:0) | 1-Acyl-sn-glycero-3-phosphoethanolamine (n-C12:0) + H2O => laurate + sn-Glycero-3-phosphoethanolamine + H+ | cytosol | 3.1.1.5 | g.1488.peg.3153 | -
Glycerophosphodiester phosphodiesterase (Glycerophosphoethanolamine) | sn-Glycero-3-phosphoethanolamine + H2O => Ethanolamine + Glycerol 3-phosphate + H+ | cytosol | 3.1.4.46 | g.1488.peg.524 or g.1488.peg.2540 or g.1488.peg.1617 | -
Lysophospholipase L1 (2-acylglycerophosphoethanolamine, n-C14:0) | 1-Acyl-sn-glycero-3-phosphoethanolamine (n-C14:0) + H2O => sn-Glycero-3-phosphoethanolamine + H+ + tetradecanoate (n-C14:0) | cytosol | 3.1.1.5 | g.1488.peg.3153 | -
Lysophospholipase L1 (2-acylglycerophosphoethanolamine, n-C14:1) | 1-Acyl-sn-glycero-3-phosphoethanolamine (n-C14:1) + H2O => sn-Glycero-3-phosphoethanolamine + H+ + tetradecenoate (n-C14:1) | cytosol | 3.1.1.5 | g.1488.peg.3153 | -
Lysophospholipase L1 (2-acylglycerophosphoethanolamine, n-C16:0) | 1-Acyl-sn-glycero-3-phosphoethanolamine (n-C16:0) + H2O => sn-Glycero-3-phosphoethanolamine + H+ + Hexadecanoate (n-C16:0) | cytosol | 3.1.1.5 | g.1488.peg.3153 | -
Lysophospholipase L1 (2-acylglycerophosphoethanolamine, n-C16:1) | 1-Acyl-sn-glycero-3-phosphoethanolamine (n-C16:1) + H2O => sn-Glycero-3-phosphoethanolamine + H+ + Hexadecenoate (n-C16:1) | cytosol | 3.1.1.5 | g.1488.peg.3153 | -
Lysophospholipase L1 (2-acylglycerophosphoethanolamine, n-C18:0) | 1-Acyl-sn-glycero-3-phosphoethanolamine (n-C18:0) + H2O => sn-Glycero-3-phosphoethanolamine + H+ + octadecanoate (n-C18:0) | cytosol | 3.1.1.5 | g.1488.peg.3153 | -
Lysophospholipase L1 (2-acylglycerophosphoethanolamine, n-C18:1) | 1-Acyl-sn-glycero-3-phosphoethanolamine (n-C18:1) + H2O => sn-Glycero-3-phosphoethanolamine + H+ + octadecenoate (n-C18:1) | cytosol | 3.1.1.5 | g.1488.peg.3153 | -
Lysophospholipase L1 (2-acylglycerophosphoglycerol, n-C12:0) | 1-Acyl-sn-glycero-3-phosphoglycerol (n-C12:0) + H2O => laurate + Glycerophosphoglycerol + H+ | cytosol | 3.1.1.5 | g.1488.peg.3153 | -
Glycerophosphodiester phosphodiesterase (Glycerophosphoglycerol) | Glycerophosphoglycerol + H2O => Glycerol 3-phosphate + Glycerol + H+ | cytosol | 3.1.4.46 | g.1488.peg.2540 or g.1488.peg.1617 or g.1488.peg.524 | -
Lysophospholipase L1 (2-acylglycerophosphoglycerol, n-C14:0) | 1-Acyl-sn-glycero-3-phosphoglycerol (n-C14:0) + H2O => Glycerophosphoglycerol + H+ + tetradecanoate (n-C14:0) | cytosol | 3.1.1.5 | g.1488.peg.3153 | -
Lysophospholipase L1 (2-acylglycerophosphoglycerol, n-C14:1) | 1-Acyl-sn-glycero-3-phosphoglycerol (n-C14:1) + H2O => Glycerophosphoglycerol + H+ + tetradecenoate (n-C14:1) | cytosol | 3.1.1.5 | g.1488.peg.3153 | -
Lysophospholipase L1 (2-acylglycerophosphoglycerol, n-C16:0) | 1-Acyl-sn-glycero-3-phosphoglycerol (n-C16:0) + H2O => Glycerophosphoglycerol + H+ + Hexadecanoate (n-C16:0) | cytosol | 3.1.1.5 | g.1488.peg.3153 | -
Lysophospholipase L1 (2-acylglycerophosphoglycerol, n-C16:1) | 1-Acyl-sn-glycero-3-phosphoglycerol (n-C16:1) + H2O => Glycerophosphoglycerol + H+ + Hexadecenoate (n-C16:1) | cytosol | 3.1.1.5 | g.1488.peg.3153 | -
Lysophospholipase L1 (2-acylglycerophosphoglycerol, n-C18:0) | 1-Acyl-sn-glycero-3-phosphoglycerol (n-C18:0) + H2O => Glycerophosphoglycerol + H+ + octadecanoate (n-C18:0) | cytosol | 3.1.1.5 | g.1488.peg.3153 | -
Lysophospholipase L1 (2-acylglycerophosphoglycerol, n-C18:1) | 1-Acyl-sn-glycero-3-phosphoglycerol (n-C18:1) + H2O => Glycerophosphoglycerol + H+ + octadecenoate (n-C18:1) | cytosol | 3.1.1.5 | g.1488.peg.3153 | -
Lysophospholipase L2 (2-acylglycerophosphotidate, n-C12:0) | 2-dodecanoyl-sn-glycerol 3-phosphate + H2O => laurate + Glycerol 3-phosphate + 2 H+ | cytosol | 3.1.1.5 | g.1488.peg.3153 | -
Lysophospholipase L2 (2-acylglycerophosphotidate, n-C14:0) | 2-tetradecanoyl-sn-glycerol 3-phosphate + H2O => Glycerol 3-phosphate + 2 H+ + tetradecanoate (n-C14:0) | cytosol | 3.1.1.5 | g.1488.peg.3153 | -
Lysophospholipase L2 (2-acylglycerophosphotidate, n-C14:1) | 2-tetradec-7-enoyl-sn-glycerol 3-phosphate + H2O => Glycerol 3-phosphate + 2 H+ + tetradecenoate (n-C14:1) | cytosol | 3.1.1.5 | g.1488.peg.3153 | -
Lysophospholipase L2 (2-acylglycerophosphotidate, n-C16:0) | 2-hexadecanoyl-sn-glycerol 3-phosphate + H2O => Glycerol 3-phosphate + 2 H+ + Hexadecanoate (n-C16:0) | cytosol | 3.1.1.5 | g.1488.peg.3153 | -
Lysophospholipase L2 (2-acylglycerophosphotidate, n-C16:1) | 2-hexadec-9-enoyl-sn-glycerol 3-phosphate + H2O => Glycerol 3-phosphate + 2 H+ + Hexadecenoate (n-C16:1) | cytosol | 3.1.1.5 | g.1488.peg.3153 | -
Lysophospholipase L2 (2-acylglycerophosphotidate, n-C18:0) | 2-octadecanoyl-sn-glycerol 3-phosphate + H2O => Glycerol 3-phosphate + 2 H+ + octadecanoate (n-C18:0) | cytosol | 3.1.1.5 | g.1488.peg.3153 | -
Lysophospholipase L2 (2-acylglycerophosphotidate, n-C18:1) | 2-octadec-11-enoyl-sn-glycerol 3-phosphate + H2O => Glycerol 3-phosphate + 2 H+ + octadecenoate (n-C18:1) | cytosol | 3.1.1.5 | g.1488.peg.3153 | -
Lysophospholipase L2 (2-acylglycerophosphoethanolamine, n-C12:0) | 2-Acyl-sn-glycero-3-phosphoethanolamine (n-C12:0) + H2O => laurate + sn-Glycero-3-phosphoethanolamine + H+ | cytosol | 3.1.1.5 | g.1488.peg.3153 | -
Lysophospholipase L2 (2-acylglycerophosphoethanolamine, n-C14:0) | 2-Acyl-sn-glycero-3-phosphoethanolamine (n-C14:0) + H2O => sn-Glycero-3-phosphoethanolamine + H+ + tetradecanoate (n-C14:0) | cytosol | 3.1.1.5 | g.1488.peg.3153 | -
Lysophospholipase L2 (2-acylglycerophosphoethanolamine, n-C14:1) | 2-Acyl-sn-glycero-3-phosphoethanolamine (n-C14:1) + H2O => sn-Glycero-3-phosphoethanolamine + H+ + tetradecenoate (n-C14:1) | cytosol | 3.1.1.5 | g.1488.peg.3153 | -
Lysophospholipase L2 (2-acylglycerophosphoethanolamine, n-C16:0) | 2-Acyl-sn-glycero-3-phosphoethanolamine (n-C16:0) + H2O => sn-Glycero-3-phosphoethanolamine + H+ + Hexadecanoate (n-C16:0) | cytosol | 3.1.1.5 | g.1488.peg.3153 | -
Lysophospholipase L2 (2-acylglycerophosphoethanolamine, n-C16:1) | 2-Acyl-sn-glycero-3-phosphoethanolamine (n-C16:1) + H2O => sn-Glycero-3-phosphoethanolamine + H+ + Hexadecenoate (n-C16:1) | cytosol | 3.1.1.5 | g.1488.peg.3153 | -
Lysophospholipase L2 (2-acylglycerophosphoethanolamine, n-C18:0) | 2-Acyl-sn-glycero-3-phosphoethanolamine (n-C18:0) + H2O => sn-Glycero-3-phosphoethanolamine + H+ + octadecanoate (n-C18:0) | cytosol | 3.1.1.5 | g.1488.peg.3153 | -
Lysophospholipase L2 (2-acylglycerophosphoethanolamine, n-C18:1) | 2-Acyl-sn-glycero-3-phosphoethanolamine (n-C18:1) + H2O => sn-Glycero-3-phosphoethanolamine + H+ + octadecenoate (n-C18:1) | cytosol | 3.1.1.5 | g.1488.peg.3153 | -
Lysophospholipase L2 (2-acylglycerophosphoglycerol, n-C12:0) | 2-Acyl-sn-glycero-3-phosphoglycerol (n-C12:0) + H2O => laurate + Glycerophosphoglycerol + H+ | cytosol | 3.1.1.5 | g.1488.peg.3153 | -
Lysophospholipase L2 (2-acylglycerophosphoglycerol, n-C14:0) | 2-Acyl-sn-glycero-3-phosphoglycerol (n-C14:0) + H2O => Glycerophosphoglycerol + H+ + tetradecanoate (n-C14:0) | cytosol | 3.1.1.5 | g.1488.peg.3153 | -
Lysophospholipase L2 (2-acylglycerophosphoglycerol, n-C14:1) | 2-Acyl-sn-glycero-3-phosphoglycerol (n-C14:1) + H2O => Glycerophosphoglycerol + H+ + tetradecenoate (n-C14:1) | cytosol | 3.1.1.5 | g.1488.peg.3153 | -
Lysophospholipase L2 (2-acylglycerophosphoglycerol, n-C16:0) | 2-Acyl-sn-glycero-3-phosphoglycerol (n-C16:0) + H2O => Glycerophosphoglycerol + H+ + Hexadecanoate (n-C16:0) | cytosol | 3.1.1.5 | g.1488.peg.3153 | -
Lysophospholipase L2 (2-acylglycerophosphoglycerol, n-C16:1) | 2-Acyl-sn-glycero-3-phosphoglycerol (n-C16:1) + H2O => Glycerophosphoglycerol + H+ + Hexadecenoate (n-C16:1) | cytosol | 3.1.1.5 | g.1488.peg.3153 | -
Lysophospholipase L2 (2-acylglycerophosphoglycerol, n-C18:0) | 2-Acyl-sn-glycero-3-phosphoglycerol (n-C18:0) + H2O => Glycerophosphoglycerol + H+ + octadecanoate (n-C18:0) | cytosol | 3.1.1.5 | g.1488.peg.3153 | -
Lysophospholipase L2 (2-acylglycerophosphoglycerol, n-C18:1) | 2-Acyl-sn-glycero-3-phosphoglycerol (n-C18:1) + H2O => Glycerophosphoglycerol + H+ + octadecenoate (n-C18:1) | cytosol | 3.1.1.5 | g.1488.peg.3153 | -
Phosphoethanolamine Cytidyltransferase | CTP + O-phosphonatoethanaminium(1-) + H+ => CDP-ethanolamine(1-) + Diphosphate | cytosol | 2.7.7.14 | g.1488.peg.2152 | -